pcYeast (hongzhonglu/Unified_Yeast_GEMs_Database): Reactions with no subsystem (part 75 of 154)
Organism: Saccharomyces cerevisiae S288C
16594 reactions and 677 genes.

10575. biosynthesis of YIL020C Peptide (YIL020C_translation)
   1072 H2O + 548 ATP + 524 GTP + 3 Ala-tRNA(GCA) + 3 Ala-tRNA(GCC) + 5 Ala-tRNA(GCU) + 5 Arg-tRNA(AGA) + Arg-tRNA(CGU) + 5 Asn-tRNA(AAC) + 6 Asn-tRNA(AAU) + 12 Asp-tRNA(GAC) + 11 Asp-tRNA(GAU) + 7 Gln-tRNA(CAA) + 3 Gln-tRNA(CAG) + 10 Glu-tRNA(GAA) + 7 Glu-tRNA(GAG) + Gly-tRNA(GGC) + 2 Gly-tRNA(GGG) + 12 Gly-tRNA(GGU) + 2 His-tRNA(CAC) + 4 His-tRNA(CAU) + 2 Ile-tRNA(AUA) + 2 Ile-tRNA(AUC) + 8 Ile-tRNA(AUU) + 7 Leu-tRNA(CUA) + Leu-tRNA(CUC) + 2 Leu-tRNA(CUG) + 4 Leu-tRNA(CUU) + 8 Leu-tRNA(UUA) + 8 Leu-tRNA(UUG) + 18 Lys-tRNA(AAA) + 6 Lys-tRNA(AAG) + Met1-tRNA(AUG1) + Met2-tRNA(AUG) + 3 Phe-tRNA(UUC) + 8 Phe-tRNA(UUU) + 2 Pro-tRNA(CCA) + 2 Pro-tRNA(CCU) + 2 Ser-tRNA(AGC) + 3 Ser-tRNA(UCA) + Ser-tRNA(UCC) + 2 Ser-tRNA(UCU) + 4 Thr-tRNA(ACA) + 2 Thr-tRNA(ACC) + 4 Thr-tRNA(ACU) + 7 Trp-tRNA(UGG) + 3 Tyr-tRNA(UAC) + 3 Tyr-tRNA(UAU) + 6 Val-tRNA(GUA) + Val-tRNA(GUC) + 2 Val-tRNA(GUG) + 10 Val-tRNA(GUU) + 2 Arg-tRNA(AGG) + 2 Arg-tRNA(CGC) + Cys-tRNA(UGC) + 7 Cys-tRNA(UGU) + 7 Gly-tRNA(GGA) + 5 Ser-tRNA(AGU) + 5 Thr-tRNA(ACG) => 1072 H+ + 1072 phosphate + 548 ADP + 524 GDP + 18 tRNA(AAA) + 5 tRNA(AAC) + 6 tRNA(AAG) + 6 tRNA(AAU) + 4 tRNA(ACA) + 2 tRNA(ACC) + 4 tRNA(ACU) + 5 tRNA(AGA) + 2 tRNA(AGC) + 2 tRNA(AUA) + 2 tRNA(AUC) + tRNA(AUG) + tRNA(AUG1) + 8 tRNA(AUU) + 7 tRNA(CAA) + 2 tRNA(CAC) + 3 tRNA(CAG) + 4 tRNA(CAU) + 2 tRNA(CCA) + 2 tRNA(CCU) + tRNA(CGU) + 7 tRNA(CUA) + tRNA(CUC) + 2 tRNA(CUG) + 4 tRNA(CUU) + 10 tRNA(GAA) + 12 tRNA(GAC) + 7 tRNA(GAG) + 11 tRNA(GAU) + 3 tRNA(GCA) + 3 tRNA(GCC) + 5 tRNA(GCU) + tRNA(GGC) + 2 tRNA(GGG) + 12 tRNA(GGU) + 6 tRNA(GUA) + tRNA(GUC) + 2 tRNA(GUG) + 10 tRNA(GUU) + 3 tRNA(UAC) + 3 tRNA(UAU) + 3 tRNA(UCA) + tRNA(UCC) + 2 tRNA(UCU) + 7 tRNA(UGG) + 8 tRNA(UUA) + 3 tRNA(UUC) + 8 tRNA(UUG) + 8 tRNA(UUU) + 5 tRNA(ACG) + 2 tRNA(AGG) + 5 tRNA(AGU) + 2 tRNA(CGC) + 7 tRNA(GGA) + tRNA(UGC) + 7 tRNA(UGU) + YIL020C_peptide  (cytoplasm)
   Genes: Ribosome

10576. YIL020C folding (YIL020C_folding_cytoplasm)
   YIL020C_peptide => YIL020C_folding  (cytoplasm)

10577. YIL020C Misfolding (YIL020C_misfolding_cytoplasm)
   YIL020C_folding => YIL020C_misfolding  (cytoplasm)

10578. YIL020C refolding (YIL020C_refolding_cytoplasm)
   YIL020C_misfolding => YIL020C_folding  (cytoplasm)

10579. YIL020C complex formation from its foldings (YIL020C_complex_formation_cytoplasm)
   YIL020C_folding => YIL020C_complex  (cytoplasm)

10580. YIL020C complex degradation_cytoplasm (YIL020C_complex_degradation_cytoplasm)
   YIL020C_complex => YIL020C_subunit  (cytoplasm)

10581. degradation of YIL020C Peptide (YIL020C_subunit_degradation)
   339 H2O + 339 ATP + YIL020C_subunit => 339 H+ + 339 phosphate + 17 L-glutamate + 2 L-methionine + 11 L-alanine + 10 L-glutamine + 339 ADP + 23 L-aspartate + 22 L-glycine + 10 L-arginine + 11 L-asparagine + 13 L-serine + 8 L-cysteine + 6 L-histidine + 12 L-isoleucine + 4 L-proline + 15 L-threonine + 7 L-tryptophan + 6 L-tyrosine + 30 L-leucine + 24 L-lysine + 11 L-phenylalanine + 19 L-valine  (cytoplasm)
   Genes: Proteasome

10582. YIL020C Misfolding degradation (YIL020C_degradation_misfolding_cytoplasm)
   YIL020C_misfolding => YIL020C_subunit  (cytoplasm)

10583. biosynthesis of YIL053W Peptide (YIL053W_translation)
   1038 H2O + 536 ATP + 502 GTP + Ala-tRNA(GCA) + 9 Ala-tRNA(GCC) + 16 Ala-tRNA(GCU) + 5 Arg-tRNA(AGA) + Arg-tRNA(CGU) + 6 Asn-tRNA(AAC) + 3 Asn-tRNA(AAU) + 11 Asp-tRNA(GAC) + 10 Asp-tRNA(GAU) + 3 Gln-tRNA(CAA) + 19 Glu-tRNA(GAA) + Gly-tRNA(GGC) + 16 Gly-tRNA(GGU) + 6 His-tRNA(CAC) + 13 Ile-tRNA(AUC) + 8 Ile-tRNA(AUU) + 2 Leu-tRNA(CUA) + 3 Leu-tRNA(UUA) + 12 Leu-tRNA(UUG) + 8 Lys-tRNA(AAA) + 18 Lys-tRNA(AAG) + Met1-tRNA(AUG1) + Met2-tRNA(AUG) + 10 Phe-tRNA(UUC) + 3 Phe-tRNA(UUU) + 11 Pro-tRNA(CCA) + 4 Pro-tRNA(CCU) + 2 Ser-tRNA(UCC) + 6 Ser-tRNA(UCU) + Thr-tRNA(ACA) + 7 Thr-tRNA(ACC) + 2 Thr-tRNA(ACU) + 5 Trp-tRNA(UGG) + 9 Tyr-tRNA(UAC) + 7 Val-tRNA(GUC) + 7 Val-tRNA(GUU) + 3 Cys-tRNA(UGU) => 1038 H+ + 1038 phosphate + 536 ADP + 502 GDP + 8 tRNA(AAA) + 6 tRNA(AAC) + 18 tRNA(AAG) + 3 tRNA(AAU) + tRNA(ACA) + 7 tRNA(ACC) + 2 tRNA(ACU) + 5 tRNA(AGA) + 13 tRNA(AUC) + tRNA(AUG) + tRNA(AUG1) + 8 tRNA(AUU) + 3 tRNA(CAA) + 6 tRNA(CAC) + 11 tRNA(CCA) + 4 tRNA(CCU) + tRNA(CGU) + 2 tRNA(CUA) + 19 tRNA(GAA) + 11 tRNA(GAC) + 10 tRNA(GAU) + tRNA(GCA) + 9 tRNA(GCC) + 16 tRNA(GCU) + tRNA(GGC) + 16 tRNA(GGU) + 7 tRNA(GUC) + 7 tRNA(GUU) + 9 tRNA(UAC) + 2 tRNA(UCC) + 6 tRNA(UCU) + 5 tRNA(UGG) + 3 tRNA(UUA) + 10 tRNA(UUC) + 12 tRNA(UUG) + 3 tRNA(UUU) + 3 tRNA(UGU) + YIL053W_peptide  (cytoplasm)
   Genes: Ribosome

10584. YIL053W folding (YIL053W_folding_cytoplasm)
   YIL053W_peptide => YIL053W_folding  (cytoplasm)

10585. YIL053W Misfolding (YIL053W_misfolding_cytoplasm)
   YIL053W_folding => YIL053W_misfolding  (cytoplasm)

10586. YIL053W refolding (YIL053W_refolding_cytoplasm)
   YIL053W_misfolding => YIL053W_folding  (cytoplasm)

10587. YIL053W complex formation from its foldings (YIL053W_complex_formation_cytoplasm)
   YIL053W_folding => YIL053W_complex  (cytoplasm)

10588. YIL053W complex degradation_cytoplasm (YIL053W_complex_degradation_cytoplasm)
   YIL053W_complex => YIL053W_subunit  (cytoplasm)

10589. degradation of YIL053W Peptide (YIL053W_subunit_degradation)
   325 H2O + 325 ATP + YIL053W_subunit => 325 H+ + 325 phosphate + 19 L-glutamate + 2 L-methionine + 26 L-alanine + 3 L-glutamine + 325 ADP + 21 L-aspartate + 17 L-glycine + 6 L-arginine + 9 L-asparagine + 8 L-serine + 3 L-cysteine + 6 L-histidine + 21 L-isoleucine + 15 L-proline + 10 L-threonine + 5 L-tryptophan + 9 L-tyrosine + 17 L-leucine + 26 L-lysine + 13 L-phenylalanine + 14 L-valine  (cytoplasm)
   Genes: Proteasome

10590. YIL053W Misfolding degradation (YIL053W_degradation_misfolding_cytoplasm)
   YIL053W_misfolding => YIL053W_subunit  (cytoplasm)

10591. biosynthesis of YIL066C Peptide (YIL066C_translation)
   3544 H2O + 1804 ATP + 1740 GTP + 16 Ala-tRNA(GCA) + 22 Ala-tRNA(GCC) + 3 Ala-tRNA(GCG) + 29 Ala-tRNA(GCU) + 15 Arg-tRNA(AGA) + 21 Arg-tRNA(CGU) + 22 Asn-tRNA(AAC) + 19 Asn-tRNA(AAU) + 14 Asp-tRNA(GAC) + 35 Asp-tRNA(GAU) + 27 Gln-tRNA(CAA) + 7 Gln-tRNA(CAG) + 44 Glu-tRNA(GAA) + 14 Glu-tRNA(GAG) + 3 Gly-tRNA(GGC) + 3 Gly-tRNA(GGG) + 40 Gly-tRNA(GGU) + 5 His-tRNA(CAC) + 14 His-tRNA(CAU) + Ile-tRNA(AUA) + 21 Ile-tRNA(AUC) + 36 Ile-tRNA(AUU) + 10 Leu-tRNA(CUA) + 6 Leu-tRNA(CUG) + 9 Leu-tRNA(CUU) + 20 Leu-tRNA(UUA) + 22 Leu-tRNA(UUG) + 26 Lys-tRNA(AAA) + 25 Lys-tRNA(AAG) + Met1-tRNA(AUG1) + 25 Met2-tRNA(AUG) + 24 Phe-tRNA(UUC) + 7 Phe-tRNA(UUU) + 24 Pro-tRNA(CCA) + 4 Pro-tRNA(CCC) + 12 Pro-tRNA(CCU) + 3 Ser-tRNA(AGC) + 14 Ser-tRNA(UCA) + 16 Ser-tRNA(UCC) + 8 Ser-tRNA(UCG) + 20 Ser-tRNA(UCU) + 14 Thr-tRNA(ACA) + 14 Thr-tRNA(ACC) + 29 Thr-tRNA(ACU) + 12 Trp-tRNA(UGG) + 18 Tyr-tRNA(UAC) + 19 Tyr-tRNA(UAU) + 2 Val-tRNA(GUA) + 9 Val-tRNA(GUC) + 13 Val-tRNA(GUG) + 24 Val-tRNA(GUU) + 2 Arg-tRNA(AGG) + Arg-tRNA(CGC) + Cys-tRNA(UGC) + 12 Cys-tRNA(UGU) + 2 Gly-tRNA(GGA) + Pro-tRNA(CCG) + 5 Ser-tRNA(AGU) + 4 Thr-tRNA(ACG) => 3544 H+ + 3544 phosphate + 1804 ADP + 1740 GDP + 26 tRNA(AAA) + 22 tRNA(AAC) + 25 tRNA(AAG) + 19 tRNA(AAU) + 14 tRNA(ACA) + 14 tRNA(ACC) + 29 tRNA(ACU) + 15 tRNA(AGA) + 3 tRNA(AGC) + tRNA(AUA) + 21 tRNA(AUC) + 25 tRNA(AUG) + tRNA(AUG1) + 36 tRNA(AUU) + 27 tRNA(CAA) + 5 tRNA(CAC) + 7 tRNA(CAG) + 14 tRNA(CAU) + 24 tRNA(CCA) + 4 tRNA(CCC) + 12 tRNA(CCU) + 21 tRNA(CGU) + 10 tRNA(CUA) + 6 tRNA(CUG) + 9 tRNA(CUU) + 44 tRNA(GAA) + 14 tRNA(GAC) + 14 tRNA(GAG) + 35 tRNA(GAU) + 16 tRNA(GCA) + 22 tRNA(GCC) + 3 tRNA(GCG) + 29 tRNA(GCU) + 3 tRNA(GGC) + 3 tRNA(GGG) + 40 tRNA(GGU) + 2 tRNA(GUA) + 9 tRNA(GUC) + 13 tRNA(GUG) + 24 tRNA(GUU) + 18 tRNA(UAC) + 19 tRNA(UAU) + 14 tRNA(UCA) + 16 tRNA(UCC) + 8 tRNA(UCG) + 20 tRNA(UCU) + 12 tRNA(UGG) + 20 tRNA(UUA) + 24 tRNA(UUC) + 22 tRNA(UUG) + 7 tRNA(UUU) + 4 tRNA(ACG) + 2 tRNA(AGG) + 5 tRNA(AGU) + tRNA(CCG) + tRNA(CGC) + 2 tRNA(GGA) + tRNA(UGC) + 12 tRNA(UGU) + YIL066C_peptide  (cytoplasm)
   Genes: Ribosome

10592. YIL066C folding (YIL066C_folding_cytoplasm)
   YIL066C_peptide => YIL066C_folding  (cytoplasm)

10593. YIL066C Misfolding (YIL066C_misfolding_cytoplasm)
   YIL066C_folding => YIL066C_misfolding  (cytoplasm)

10594. YIL066C refolding (YIL066C_refolding_cytoplasm)
   YIL066C_misfolding => YIL066C_folding  (cytoplasm)

10595. YIL066C complex formation from its foldings (YIL066C_complex_formation_cytoplasm)
   YIL066C_folding => YIL066C_complex  (cytoplasm)

10596. YIL066C complex degradation_cytoplasm (YIL066C_complex_degradation_cytoplasm)
   YIL066C_complex => YIL066C_subunit  (cytoplasm)

10597. degradation of YIL066C Peptide (YIL066C_subunit_degradation)
   1129 H2O + 1129 ATP + YIL066C_subunit => 1129 H+ + 1129 phosphate + 58 L-glutamate + 26 L-methionine + 70 L-alanine + 34 L-glutamine + 1129 ADP + 49 L-aspartate + 48 L-glycine + 39 L-arginine + 41 L-asparagine + 66 L-serine + 13 L-cysteine + 19 L-histidine + 58 L-isoleucine + 41 L-proline + 61 L-threonine + 12 L-tryptophan + 37 L-tyrosine + 67 L-leucine + 51 L-lysine + 31 L-phenylalanine + 48 L-valine  (cytoplasm)
   Genes: Proteasome

10598. YIL066C Misfolding degradation (YIL066C_degradation_misfolding_cytoplasm)
   YIL066C_misfolding => YIL066C_subunit  (cytoplasm)

10599. biosynthesis of YIL074C Peptide (YIL074C_translation)
   2076 H2O + 1136 ATP + 940 GTP + 9 Ala-tRNA(GCA) + 10 Ala-tRNA(GCC) + 19 Ala-tRNA(GCU) + 8 Arg-tRNA(AGA) + 5 Arg-tRNA(CGU) + 11 Asn-tRNA(AAC) + 16 Asn-tRNA(AAU) + 7 Asp-tRNA(GAC) + 15 Asp-tRNA(GAU) + 14 Gln-tRNA(CAA) + 4 Gln-tRNA(CAG) + 20 Glu-tRNA(GAA) + 8 Glu-tRNA(GAG) + 4 Gly-tRNA(GGC) + 2 Gly-tRNA(GGG) + 23 Gly-tRNA(GGU) + 4 His-tRNA(CAC) + 8 His-tRNA(CAU) + 5 Ile-tRNA(AUA) + 16 Ile-tRNA(AUC) + 18 Ile-tRNA(AUU) + 9 Leu-tRNA(CUA) + Leu-tRNA(CUC) + 5 Leu-tRNA(CUG) + 2 Leu-tRNA(CUU) + 13 Leu-tRNA(UUA) + 13 Leu-tRNA(UUG) + 16 Lys-tRNA(AAA) + 11 Lys-tRNA(AAG) + Met1-tRNA(AUG1) + 8 Met2-tRNA(AUG) + 7 Phe-tRNA(UUC) + 7 Phe-tRNA(UUU) + 12 Pro-tRNA(CCA) + 5 Pro-tRNA(CCU) + 2 Ser-tRNA(AGC) + 11 Ser-tRNA(UCA) + 7 Ser-tRNA(UCC) + 2 Ser-tRNA(UCG) + 20 Ser-tRNA(UCU) + 10 Thr-tRNA(ACA) + 3 Thr-tRNA(ACC) + 13 Thr-tRNA(ACU) + 3 Trp-tRNA(UGG) + 5 Tyr-tRNA(UAC) + 9 Tyr-tRNA(UAU) + 10 Val-tRNA(GUA) + 8 Val-tRNA(GUC) + 5 Val-tRNA(GUG) + 12 Val-tRNA(GUU) + 3 Arg-tRNA(AGG) + Cys-tRNA(UGC) + 3 Cys-tRNA(UGU) + Gly-tRNA(GGA) + 5 Ser-tRNA(AGU) => 2076 H+ + 2076 phosphate + 1136 ADP + 940 GDP + 16 tRNA(AAA) + 11 tRNA(AAC) + 11 tRNA(AAG) + 16 tRNA(AAU) + 10 tRNA(ACA) + 3 tRNA(ACC) + 13 tRNA(ACU) + 8 tRNA(AGA) + 2 tRNA(AGC) + 5 tRNA(AUA) + 16 tRNA(AUC) + 8 tRNA(AUG) + tRNA(AUG1) + 18 tRNA(AUU) + 14 tRNA(CAA) + 4 tRNA(CAC) + 4 tRNA(CAG) + 8 tRNA(CAU) + 12 tRNA(CCA) + 5 tRNA(CCU) + 5 tRNA(CGU) + 9 tRNA(CUA) + tRNA(CUC) + 5 tRNA(CUG) + 2 tRNA(CUU) + 20 tRNA(GAA) + 7 tRNA(GAC) + 8 tRNA(GAG) + 15 tRNA(GAU) + 9 tRNA(GCA) + 10 tRNA(GCC) + 19 tRNA(GCU) + 4 tRNA(GGC) + 2 tRNA(GGG) + 23 tRNA(GGU) + 10 tRNA(GUA) + 8 tRNA(GUC) + 5 tRNA(GUG) + 12 tRNA(GUU) + 5 tRNA(UAC) + 9 tRNA(UAU) + 11 tRNA(UCA) + 7 tRNA(UCC) + 2 tRNA(UCG) + 20 tRNA(UCU) + 3 tRNA(UGG) + 13 tRNA(UUA) + 7 tRNA(UUC) + 13 tRNA(UUG) + 7 tRNA(UUU) + 3 tRNA(AGG) + 5 tRNA(AGU) + tRNA(GGA) + tRNA(UGC) + 3 tRNA(UGU) + YIL074C_peptide  (cytoplasm)
   Genes: Ribosome

10600. YIL074C folding (YIL074C_folding_cytoplasm)
   YIL074C_peptide => YIL074C_folding  (cytoplasm)

10601. YIL074C Misfolding (YIL074C_misfolding_cytoplasm)
   YIL074C_folding => YIL074C_misfolding  (cytoplasm)

10602. YIL074C refolding (YIL074C_refolding_cytoplasm)
   YIL074C_misfolding => YIL074C_folding  (cytoplasm)

10603. YIL074C complex formation from its foldings (YIL074C_complex_formation_cytoplasm)
   YIL074C_folding => YIL074C_complex  (cytoplasm)

10604. YIL074C complex degradation_cytoplasm (YIL074C_complex_degradation_cytoplasm)
   YIL074C_complex => YIL074C_subunit  (cytoplasm)

10605. degradation of YIL074C Peptide (YIL074C_subunit_degradation)
   609 H2O + 609 ATP + YIL074C_subunit => 609 H+ + 609 phosphate + 28 L-glutamate + 9 L-methionine + 38 L-alanine + 18 L-glutamine + 609 ADP + 22 L-aspartate + 30 L-glycine + 16 L-arginine + 27 L-asparagine + 47 L-serine + 4 L-cysteine + 12 L-histidine + 39 L-isoleucine + 17 L-proline + 26 L-threonine + 3 L-tryptophan + 14 L-tyrosine + 43 L-leucine + 27 L-lysine + 14 L-phenylalanine + 35 L-valine  (cytoplasm)
   Genes: Proteasome

10606. YIL074C Misfolding degradation (YIL074C_degradation_misfolding_cytoplasm)
   YIL074C_misfolding => YIL074C_subunit  (cytoplasm)

10607. biosynthesis of YIL078W Peptide (YIL078W_translation)
   2994 H2O + 1524 ATP + 1470 GTP + 3 Ala-tRNA(GCA) + 17 Ala-tRNA(GCC) + 2 Ala-tRNA(GCG) + 17 Ala-tRNA(GCU) + 27 Arg-tRNA(AGA) + 10 Arg-tRNA(CGU) + 20 Asn-tRNA(AAC) + 12 Asn-tRNA(AAU) + 14 Asp-tRNA(GAC) + 30 Asp-tRNA(GAU) + 23 Gln-tRNA(CAA) + 4 Gln-tRNA(CAG) + 56 Glu-tRNA(GAA) + 8 Glu-tRNA(GAG) + 5 Gly-tRNA(GGC) + 5 Gly-tRNA(GGG) + 31 Gly-tRNA(GGU) + 6 His-tRNA(CAC) + 13 His-tRNA(CAU) + Ile-tRNA(AUA) + 13 Ile-tRNA(AUC) + 21 Ile-tRNA(AUU) + 6 Leu-tRNA(CUA) + 3 Leu-tRNA(CUG) + Leu-tRNA(CUU) + 21 Leu-tRNA(UUA) + 31 Leu-tRNA(UUG) + 32 Lys-tRNA(AAA) + 33 Lys-tRNA(AAG) + Met1-tRNA(AUG1) + 21 Met2-tRNA(AUG) + 21 Phe-tRNA(UUC) + 18 Phe-tRNA(UUU) + 22 Pro-tRNA(CCA) + 4 Pro-tRNA(CCU) + Ser-tRNA(AGC) + 3 Ser-tRNA(UCA) + 7 Ser-tRNA(UCC) + 2 Ser-tRNA(UCG) + 28 Ser-tRNA(UCU) + 2 Thr-tRNA(ACA) + 10 Thr-tRNA(ACC) + 18 Thr-tRNA(ACU) + 13 Trp-tRNA(UGG) + 16 Tyr-tRNA(UAC) + 8 Tyr-tRNA(UAU) + 3 Val-tRNA(GUA) + 18 Val-tRNA(GUC) + Val-tRNA(GUG) + 24 Val-tRNA(GUU) + 2 Arg-tRNA(AGG) + 3 Cys-tRNA(UGC) + 9 Cys-tRNA(UGU) + 6 Gly-tRNA(GGA) + 2 Pro-tRNA(CCG) + 6 Ser-tRNA(AGU) => 2994 H+ + 2994 phosphate + 1524 ADP + 1470 GDP + 32 tRNA(AAA) + 20 tRNA(AAC) + 33 tRNA(AAG) + 12 tRNA(AAU) + 2 tRNA(ACA) + 10 tRNA(ACC) + 18 tRNA(ACU) + 27 tRNA(AGA) + tRNA(AGC) + tRNA(AUA) + 13 tRNA(AUC) + 21 tRNA(AUG) + tRNA(AUG1) + 21 tRNA(AUU) + 23 tRNA(CAA) + 6 tRNA(CAC) + 4 tRNA(CAG) + 13 tRNA(CAU) + 22 tRNA(CCA) + 4 tRNA(CCU) + 10 tRNA(CGU) + 6 tRNA(CUA) + 3 tRNA(CUG) + tRNA(CUU) + 56 tRNA(GAA) + 14 tRNA(GAC) + 8 tRNA(GAG) + 30 tRNA(GAU) + 3 tRNA(GCA) + 17 tRNA(GCC) + 2 tRNA(GCG) + 17 tRNA(GCU) + 5 tRNA(GGC) + 5 tRNA(GGG) + 31 tRNA(GGU) + 3 tRNA(GUA) + 18 tRNA(GUC) + tRNA(GUG) + 24 tRNA(GUU) + 16 tRNA(UAC) + 8 tRNA(UAU) + 3 tRNA(UCA) + 7 tRNA(UCC) + 2 tRNA(UCG) + 28 tRNA(UCU) + 13 tRNA(UGG) + 21 tRNA(UUA) + 21 tRNA(UUC) + 31 tRNA(UUG) + 18 tRNA(UUU) + 2 tRNA(AGG) + 6 tRNA(AGU) + 2 tRNA(CCG) + 6 tRNA(GGA) + 3 tRNA(UGC) + 9 tRNA(UGU) + YIL078W_peptide  (cytoplasm)
   Genes: Ribosome

10608. YIL078W folding (YIL078W_folding_cytoplasm)
   YIL078W_peptide => YIL078W_folding  (cytoplasm)

10609. YIL078W Misfolding (YIL078W_misfolding_cytoplasm)
   YIL078W_folding => YIL078W_misfolding  (cytoplasm)

10610. YIL078W refolding (YIL078W_refolding_cytoplasm)
   YIL078W_misfolding => YIL078W_folding  (cytoplasm)

10611. YIL078W complex formation from its foldings (YIL078W_complex_formation_cytoplasm)
   YIL078W_folding => YIL078W_complex  (cytoplasm)

10612. YIL078W complex degradation_cytoplasm (YIL078W_complex_degradation_cytoplasm)
   YIL078W_complex => YIL078W_subunit  (cytoplasm)

10613. degradation of YIL078W Peptide (YIL078W_subunit_degradation)
   954 H2O + 954 ATP + YIL078W_subunit => 954 H+ + 954 phosphate + 64 L-glutamate + 22 L-methionine + 39 L-alanine + 27 L-glutamine + 954 ADP + 44 L-aspartate + 47 L-glycine + 39 L-arginine + 32 L-asparagine + 47 L-serine + 12 L-cysteine + 19 L-histidine + 35 L-isoleucine + 28 L-proline + 30 L-threonine + 13 L-tryptophan + 24 L-tyrosine + 62 L-leucine + 65 L-lysine + 39 L-phenylalanine + 46 L-valine  (cytoplasm)
   Genes: Proteasome

10614. YIL078W Misfolding degradation (YIL078W_degradation_misfolding_cytoplasm)
   YIL078W_misfolding => YIL078W_subunit  (cytoplasm)

10615. biosynthesis of YIL083C Peptide (YIL083C_translation)
   1586 H2O + 854 ATP + 732 GTP + 5 Ala-tRNA(GCA) + 5 Ala-tRNA(GCC) + 3 Ala-tRNA(GCG) + 7 Ala-tRNA(GCU) + 7 Arg-tRNA(AGA) + 4 Arg-tRNA(CGU) + 12 Asn-tRNA(AAC) + 10 Asn-tRNA(AAU) + 7 Asp-tRNA(GAC) + 11 Asp-tRNA(GAU) + 7 Gln-tRNA(CAA) + 5 Gln-tRNA(CAG) + 18 Glu-tRNA(GAA) + 8 Glu-tRNA(GAG) + 9 Gly-tRNA(GGU) + 2 His-tRNA(CAC) + 8 His-tRNA(CAU) + 4 Ile-tRNA(AUA) + 9 Ile-tRNA(AUC) + 11 Ile-tRNA(AUU) + 6 Leu-tRNA(CUA) + 2 Leu-tRNA(CUC) + 6 Leu-tRNA(CUG) + 6 Leu-tRNA(CUU) + 10 Leu-tRNA(UUA) + 9 Leu-tRNA(UUG) + 19 Lys-tRNA(AAA) + 11 Lys-tRNA(AAG) + Met1-tRNA(AUG1) + 5 Met2-tRNA(AUG) + 9 Phe-tRNA(UUC) + 9 Phe-tRNA(UUU) + 5 Pro-tRNA(CCA) + 2 Pro-tRNA(CCC) + 10 Pro-tRNA(CCU) + 2 Ser-tRNA(AGC) + 5 Ser-tRNA(UCA) + 5 Ser-tRNA(UCC) + 3 Ser-tRNA(UCG) + 4 Ser-tRNA(UCU) + 5 Thr-tRNA(ACA) + 2 Thr-tRNA(ACC) + 15 Thr-tRNA(ACU) + 4 Trp-tRNA(UGG) + 5 Tyr-tRNA(UAC) + 9 Tyr-tRNA(UAU) + 3 Val-tRNA(GUA) + 5 Val-tRNA(GUC) + 4 Val-tRNA(GUG) + 9 Val-tRNA(GUU) + 4 Arg-tRNA(AGG) + Arg-tRNA(CGC) + Cys-tRNA(UGC) + Cys-tRNA(UGU) + 5 Gly-tRNA(GGA) + Pro-tRNA(CCG) + 6 Ser-tRNA(AGU) + 4 Thr-tRNA(ACG) => 1586 H+ + 1586 phosphate + 854 ADP + 732 GDP + 19 tRNA(AAA) + 12 tRNA(AAC) + 11 tRNA(AAG) + 10 tRNA(AAU) + 5 tRNA(ACA) + 2 tRNA(ACC) + 15 tRNA(ACU) + 7 tRNA(AGA) + 2 tRNA(AGC) + 4 tRNA(AUA) + 9 tRNA(AUC) + 5 tRNA(AUG) + tRNA(AUG1) + 11 tRNA(AUU) + 7 tRNA(CAA) + 2 tRNA(CAC) + 5 tRNA(CAG) + 8 tRNA(CAU) + 5 tRNA(CCA) + 2 tRNA(CCC) + 10 tRNA(CCU) + 4 tRNA(CGU) + 6 tRNA(CUA) + 2 tRNA(CUC) + 6 tRNA(CUG) + 6 tRNA(CUU) + 18 tRNA(GAA) + 7 tRNA(GAC) + 8 tRNA(GAG) + 11 tRNA(GAU) + 5 tRNA(GCA) + 5 tRNA(GCC) + 3 tRNA(GCG) + 7 tRNA(GCU) + 9 tRNA(GGU) + 3 tRNA(GUA) + 5 tRNA(GUC) + 4 tRNA(GUG) + 9 tRNA(GUU) + 5 tRNA(UAC) + 9 tRNA(UAU) + 5 tRNA(UCA) + 5 tRNA(UCC) + 3 tRNA(UCG) + 4 tRNA(UCU) + 4 tRNA(UGG) + 10 tRNA(UUA) + 9 tRNA(UUC) + 9 tRNA(UUG) + 9 tRNA(UUU) + 4 tRNA(ACG) + 4 tRNA(AGG) + 6 tRNA(AGU) + tRNA(CCG) + tRNA(CGC) + 5 tRNA(GGA) + tRNA(UGC) + tRNA(UGU) + YIL083C_peptide  (cytoplasm)
   Genes: Ribosome

10616. YIL083C folding (YIL083C_folding_cytoplasm)
   YIL083C_peptide => YIL083C_folding  (cytoplasm)

10617. YIL083C Misfolding (YIL083C_misfolding_cytoplasm)
   YIL083C_folding => YIL083C_misfolding  (cytoplasm)

10618. YIL083C refolding (YIL083C_refolding_cytoplasm)
   YIL083C_misfolding => YIL083C_folding  (cytoplasm)

10619. YIL083C complex formation from its foldings (YIL083C_complex_formation_cytoplasm)
   YIL083C_folding => YIL083C_complex  (cytoplasm)

10620. YIL083C complex degradation_cytoplasm (YIL083C_complex_degradation_cytoplasm)
   YIL083C_complex => YIL083C_subunit  (cytoplasm)

10621. degradation of YIL083C Peptide (YIL083C_subunit_degradation)
   474 H2O + 474 ATP + YIL083C_subunit => 474 H+ + 474 phosphate + 26 L-glutamate + 6 L-methionine + 20 L-alanine + 12 L-glutamine + 474 ADP + 18 L-aspartate + 14 L-glycine + 16 L-arginine + 22 L-asparagine + 25 L-serine + 2 L-cysteine + 10 L-histidine + 24 L-isoleucine + 18 L-proline + 26 L-threonine + 4 L-tryptophan + 14 L-tyrosine + 39 L-leucine + 30 L-lysine + 18 L-phenylalanine + 21 L-valine  (cytoplasm)
   Genes: Proteasome

10622. YIL083C Misfolding degradation (YIL083C_degradation_misfolding_cytoplasm)
   YIL083C_misfolding => YIL083C_subunit  (cytoplasm)

10623. biosynthesis of YIL094C Peptide (YIL094C_translation)
   1586 H2O + 842 ATP + 744 GTP + 7 Ala-tRNA(GCA) + 9 Ala-tRNA(GCC) + Ala-tRNA(GCG) + 18 Ala-tRNA(GCU) + 14 Arg-tRNA(AGA) + 2 Arg-tRNA(CGU) + 11 Asn-tRNA(AAC) + 3 Asn-tRNA(AAU) + 8 Asp-tRNA(GAC) + 12 Asp-tRNA(GAU) + 14 Gln-tRNA(CAA) + Gln-tRNA(CAG) + 19 Glu-tRNA(GAA) + 4 Glu-tRNA(GAG) + 4 Gly-tRNA(GGC) + 2 Gly-tRNA(GGG) + 24 Gly-tRNA(GGU) + 2 His-tRNA(CAC) + 2 His-tRNA(CAU) + 4 Ile-tRNA(AUA) + 8 Ile-tRNA(AUC) + 17 Ile-tRNA(AUU) + 5 Leu-tRNA(CUA) + 2 Leu-tRNA(CUC) + 2 Leu-tRNA(CUG) + 4 Leu-tRNA(CUU) + 10 Leu-tRNA(UUA) + 9 Leu-tRNA(UUG) + 9 Lys-tRNA(AAA) + 16 Lys-tRNA(AAG) + Met1-tRNA(AUG1) + 4 Met2-tRNA(AUG) + 8 Phe-tRNA(UUC) + 3 Phe-tRNA(UUU) + 11 Pro-tRNA(CCA) + Pro-tRNA(CCC) + 3 Pro-tRNA(CCU) + 2 Ser-tRNA(AGC) + 4 Ser-tRNA(UCA) + 4 Ser-tRNA(UCC) + Ser-tRNA(UCG) + 12 Ser-tRNA(UCU) + 10 Thr-tRNA(ACA) + Thr-tRNA(ACC) + 11 Thr-tRNA(ACU) + 8 Tyr-tRNA(UAC) + 2 Tyr-tRNA(UAU) + 2 Val-tRNA(GUA) + 6 Val-tRNA(GUC) + 6 Val-tRNA(GUG) + 16 Val-tRNA(GUU) + 3 Arg-tRNA(AGG) + Arg-tRNA(CGC) + 2 Cys-tRNA(UGC) + 3 Cys-tRNA(UGU) + 2 Gly-tRNA(GGA) + Ser-tRNA(AGU) => 1586 H+ + 1586 phosphate + 842 ADP + 744 GDP + 9 tRNA(AAA) + 11 tRNA(AAC) + 16 tRNA(AAG) + 3 tRNA(AAU) + 10 tRNA(ACA) + tRNA(ACC) + 11 tRNA(ACU) + 14 tRNA(AGA) + 2 tRNA(AGC) + 4 tRNA(AUA) + 8 tRNA(AUC) + 4 tRNA(AUG) + tRNA(AUG1) + 17 tRNA(AUU) + 14 tRNA(CAA) + 2 tRNA(CAC) + tRNA(CAG) + 2 tRNA(CAU) + 11 tRNA(CCA) + tRNA(CCC) + 3 tRNA(CCU) + 2 tRNA(CGU) + 5 tRNA(CUA) + 2 tRNA(CUC) + 2 tRNA(CUG) + 4 tRNA(CUU) + 19 tRNA(GAA) + 8 tRNA(GAC) + 4 tRNA(GAG) + 12 tRNA(GAU) + 7 tRNA(GCA) + 9 tRNA(GCC) + tRNA(GCG) + 18 tRNA(GCU) + 4 tRNA(GGC) + 2 tRNA(GGG) + 24 tRNA(GGU) + 2 tRNA(GUA) + 6 tRNA(GUC) + 6 tRNA(GUG) + 16 tRNA(GUU) + 8 tRNA(UAC) + 2 tRNA(UAU) + 4 tRNA(UCA) + 4 tRNA(UCC) + tRNA(UCG) + 12 tRNA(UCU) + 10 tRNA(UUA) + 8 tRNA(UUC) + 9 tRNA(UUG) + 3 tRNA(UUU) + 3 tRNA(AGG) + tRNA(AGU) + tRNA(CGC) + 2 tRNA(GGA) + 2 tRNA(UGC) + 3 tRNA(UGU) + YIL094C_peptide  (cytoplasm)
   Genes: Ribosome

10624. biosynthesis of YIL099W Peptide (YIL099W_translation)
   2280 H2O + 1180 ATP + 1100 GTP + 7 Ala-tRNA(GCA) + 11 Ala-tRNA(GCC) + 8 Ala-tRNA(GCG) + 11 Ala-tRNA(GCU) + 5 Arg-tRNA(AGA) + 4 Arg-tRNA(CGU) + 23 Asn-tRNA(AAC) + 12 Asn-tRNA(AAU) + 19 Asp-tRNA(GAC) + 18 Asp-tRNA(GAU) + 16 Gln-tRNA(CAA) + 10 Gln-tRNA(CAG) + 13 Glu-tRNA(GAA) + 9 Glu-tRNA(GAG) + 16 Gly-tRNA(GGC) + 10 Gly-tRNA(GGG) + 5 Gly-tRNA(GGU) + 8 His-tRNA(CAC) + 6 His-tRNA(CAU) + 9 Ile-tRNA(AUA) + 12 Ile-tRNA(AUC) + 16 Ile-tRNA(AUU) + 3 Leu-tRNA(CUA) + 7 Leu-tRNA(CUC) + 14 Leu-tRNA(CUG) + 4 Leu-tRNA(CUU) + 8 Leu-tRNA(UUA) + 17 Leu-tRNA(UUG) + 9 Lys-tRNA(AAA) + 9 Lys-tRNA(AAG) + Met1-tRNA(AUG1) + 9 Met2-tRNA(AUG) + 14 Phe-tRNA(UUC) + 17 Phe-tRNA(UUU) + 5 Pro-tRNA(CCA) + 5 Pro-tRNA(CCC) + 9 Pro-tRNA(CCU) + 8 Ser-tRNA(AGC) + 8 Ser-tRNA(UCA) + 10 Ser-tRNA(UCC) + 8 Ser-tRNA(UCG) + 9 Ser-tRNA(UCU) + 10 Thr-tRNA(ACA) + 5 Thr-tRNA(ACC) + 7 Thr-tRNA(ACU) + 13 Trp-tRNA(UGG) + 13 Tyr-tRNA(UAC) + 11 Tyr-tRNA(UAU) + 7 Val-tRNA(GUA) + 10 Val-tRNA(GUC) + 8 Val-tRNA(GUG) + 6 Val-tRNA(GUU) + 2 Arg-tRNA(AGG) + Arg-tRNA(CGC) + 4 Arg-tRNA(CGG) + 2 Cys-tRNA(UGU) + 9 Gly-tRNA(GGA) + 3 Pro-tRNA(CCG) + 5 Ser-tRNA(AGU) + 10 Thr-tRNA(ACG) + Arg-tRNA(CGA) => 2280 H+ + 2280 phosphate + 1180 ADP + 1100 GDP + 9 tRNA(AAA) + 23 tRNA(AAC) + 9 tRNA(AAG) + 12 tRNA(AAU) + 10 tRNA(ACA) + 5 tRNA(ACC) + 7 tRNA(ACU) + 5 tRNA(AGA) + 8 tRNA(AGC) + 9 tRNA(AUA) + 12 tRNA(AUC) + 9 tRNA(AUG) + tRNA(AUG1) + 16 tRNA(AUU) + 16 tRNA(CAA) + 8 tRNA(CAC) + 10 tRNA(CAG) + 6 tRNA(CAU) + 5 tRNA(CCA) + 5 tRNA(CCC) + 9 tRNA(CCU) + 4 tRNA(CGU) + 3 tRNA(CUA) + 7 tRNA(CUC) + 14 tRNA(CUG) + 4 tRNA(CUU) + 13 tRNA(GAA) + 19 tRNA(GAC) + 9 tRNA(GAG) + 18 tRNA(GAU) + 7 tRNA(GCA) + 11 tRNA(GCC) + 8 tRNA(GCG) + 11 tRNA(GCU) + 16 tRNA(GGC) + 10 tRNA(GGG) + 5 tRNA(GGU) + 7 tRNA(GUA) + 10 tRNA(GUC) + 8 tRNA(GUG) + 6 tRNA(GUU) + 13 tRNA(UAC) + 11 tRNA(UAU) + 8 tRNA(UCA) + 10 tRNA(UCC) + 8 tRNA(UCG) + 9 tRNA(UCU) + 13 tRNA(UGG) + 8 tRNA(UUA) + 14 tRNA(UUC) + 17 tRNA(UUG) + 17 tRNA(UUU) + 10 tRNA(ACG) + 2 tRNA(AGG) + 5 tRNA(AGU) + 3 tRNA(CCG) + tRNA(CGC) + 4 tRNA(CGG) + 9 tRNA(GGA) + 2 tRNA(UGU) + tRNA(CGA) + YIL099W_peptide  (cytoplasm)
   Genes: Ribosome

10625. biosynthesis of YIL107C Peptide (YIL107C_translation)
   3588 H2O + 1932 ATP + 1656 GTP + 13 Ala-tRNA(GCA) + 7 Ala-tRNA(GCC) + 2 Ala-tRNA(GCG) + 19 Ala-tRNA(GCU) + 32 Arg-tRNA(AGA) + 5 Arg-tRNA(CGU) + 21 Asn-tRNA(AAC) + 45 Asn-tRNA(AAU) + 17 Asp-tRNA(GAC) + 43 Asp-tRNA(GAU) + 16 Gln-tRNA(CAA) + 8 Gln-tRNA(CAG) + 35 Glu-tRNA(GAA) + 9 Glu-tRNA(GAG) + 7 Gly-tRNA(GGC) + 4 Gly-tRNA(GGG) + 17 Gly-tRNA(GGU) + 5 His-tRNA(CAC) + 12 His-tRNA(CAU) + 12 Ile-tRNA(AUA) + 11 Ile-tRNA(AUC) + 25 Ile-tRNA(AUU) + 9 Leu-tRNA(CUA) + 5 Leu-tRNA(CUC) + 5 Leu-tRNA(CUG) + 7 Leu-tRNA(CUU) + 26 Leu-tRNA(UUA) + 20 Leu-tRNA(UUG) + 39 Lys-tRNA(AAA) + 23 Lys-tRNA(AAG) + Met1-tRNA(AUG1) + 15 Met2-tRNA(AUG) + 8 Phe-tRNA(UUC) + 22 Phe-tRNA(UUU) + 19 Pro-tRNA(CCA) + 3 Pro-tRNA(CCC) + 25 Pro-tRNA(CCU) + 12 Ser-tRNA(AGC) + 14 Ser-tRNA(UCA) + 7 Ser-tRNA(UCC) + 8 Ser-tRNA(UCG) + 23 Ser-tRNA(UCU) + 14 Thr-tRNA(ACA) + 9 Thr-tRNA(ACC) + 18 Thr-tRNA(ACU) + 6 Trp-tRNA(UGG) + 8 Tyr-tRNA(UAC) + 21 Tyr-tRNA(UAU) + 8 Val-tRNA(GUA) + 6 Val-tRNA(GUC) + 10 Val-tRNA(GUG) + 16 Val-tRNA(GUU) + 6 Arg-tRNA(AGG) + 2 Arg-tRNA(CGC) + 3 Arg-tRNA(CGG) + Cys-tRNA(UGC) + 3 Cys-tRNA(UGU) + 12 Gly-tRNA(GGA) + 4 Pro-tRNA(CCG) + 17 Ser-tRNA(AGU) + 6 Thr-tRNA(ACG) + Arg-tRNA(CGA) => 3588 H+ + 3588 phosphate + 1932 ADP + 1656 GDP + 39 tRNA(AAA) + 21 tRNA(AAC) + 23 tRNA(AAG) + 45 tRNA(AAU) + 14 tRNA(ACA) + 9 tRNA(ACC) + 18 tRNA(ACU) + 32 tRNA(AGA) + 12 tRNA(AGC) + 12 tRNA(AUA) + 11 tRNA(AUC) + 15 tRNA(AUG) + tRNA(AUG1) + 25 tRNA(AUU) + 16 tRNA(CAA) + 5 tRNA(CAC) + 8 tRNA(CAG) + 12 tRNA(CAU) + 19 tRNA(CCA) + 3 tRNA(CCC) + 25 tRNA(CCU) + 5 tRNA(CGU) + 9 tRNA(CUA) + 5 tRNA(CUC) + 5 tRNA(CUG) + 7 tRNA(CUU) + 35 tRNA(GAA) + 17 tRNA(GAC) + 9 tRNA(GAG) + 43 tRNA(GAU) + 13 tRNA(GCA) + 7 tRNA(GCC) + 2 tRNA(GCG) + 19 tRNA(GCU) + 7 tRNA(GGC) + 4 tRNA(GGG) + 17 tRNA(GGU) + 8 tRNA(GUA) + 6 tRNA(GUC) + 10 tRNA(GUG) + 16 tRNA(GUU) + 8 tRNA(UAC) + 21 tRNA(UAU) + 14 tRNA(UCA) + 7 tRNA(UCC) + 8 tRNA(UCG) + 23 tRNA(UCU) + 6 tRNA(UGG) + 26 tRNA(UUA) + 8 tRNA(UUC) + 20 tRNA(UUG) + 22 tRNA(UUU) + 6 tRNA(ACG) + 6 tRNA(AGG) + 17 tRNA(AGU) + 4 tRNA(CCG) + 2 tRNA(CGC) + 3 tRNA(CGG) + 12 tRNA(GGA) + tRNA(UGC) + 3 tRNA(UGU) + tRNA(CGA) + YIL107C_peptide  (cytoplasm)
   Genes: Ribosome

10626. YIL107C folding (YIL107C_folding_cytoplasm)
   YIL107C_peptide => YIL107C_folding  (cytoplasm)

10627. YIL107C Misfolding (YIL107C_misfolding_cytoplasm)
   YIL107C_folding => YIL107C_misfolding  (cytoplasm)

10628. YIL107C refolding (YIL107C_refolding_cytoplasm)
   YIL107C_misfolding => YIL107C_folding  (cytoplasm)

10629. YIL107C complex formation from its foldings (YIL107C_complex_formation_cytoplasm)
   YIL107C_folding => YIL107C_complex  (cytoplasm)

10630. YIL107C complex degradation_cytoplasm (YIL107C_complex_degradation_cytoplasm)
   YIL107C_complex => YIL107C_subunit  (cytoplasm)

10631. degradation of YIL107C Peptide (YIL107C_subunit_degradation)
   1075 H2O + 1075 ATP + YIL107C_subunit => 1075 H+ + 1075 phosphate + 44 L-glutamate + 16 L-methionine + 41 L-alanine + 24 L-glutamine + 1075 ADP + 60 L-aspartate + 40 L-glycine + 49 L-arginine + 66 L-asparagine + 81 L-serine + 4 L-cysteine + 17 L-histidine + 48 L-isoleucine + 51 L-proline + 47 L-threonine + 6 L-tryptophan + 29 L-tyrosine + 72 L-leucine + 62 L-lysine + 30 L-phenylalanine + 40 L-valine  (cytoplasm)
   Genes: Proteasome

10632. YIL107C Misfolding degradation (YIL107C_degradation_misfolding_cytoplasm)
   YIL107C_misfolding => YIL107C_subunit  (cytoplasm)

10633. biosynthesis of YIL111W Peptide (YIL111W_translation)
   664 H2O + 360 ATP + 304 GTP + 5 Ala-tRNA(GCA) + 3 Ala-tRNA(GCC) + Ala-tRNA(GCU) + 5 Arg-tRNA(AGA) + 2 Arg-tRNA(CGU) + 3 Asn-tRNA(AAC) + 6 Asn-tRNA(AAU) + Asp-tRNA(GAC) + 3 Asp-tRNA(GAU) + 4 Gln-tRNA(CAA) + 2 Gln-tRNA(CAG) + 7 Glu-tRNA(GAA) + 4 Glu-tRNA(GAG) + 2 Gly-tRNA(GGC) + 4 Gly-tRNA(GGG) + 2 Gly-tRNA(GGU) + His-tRNA(CAC) + 2 Ile-tRNA(AUA) + 2 Ile-tRNA(AUC) + Ile-tRNA(AUU) + 2 Leu-tRNA(CUA) + 2 Leu-tRNA(CUC) + 2 Leu-tRNA(CUG) + 3 Leu-tRNA(CUU) + 5 Leu-tRNA(UUA) + 4 Leu-tRNA(UUG) + 9 Lys-tRNA(AAA) + 5 Lys-tRNA(AAG) + Met1-tRNA(AUG1) + 2 Met2-tRNA(AUG) + 5 Phe-tRNA(UUU) + 3 Pro-tRNA(CCA) + Pro-tRNA(CCC) + 4 Pro-tRNA(CCU) + 3 Ser-tRNA(UCA) + Ser-tRNA(UCC) + Ser-tRNA(UCG) + 3 Ser-tRNA(UCU) + 5 Thr-tRNA(ACA) + 7 Thr-tRNA(ACU) + 6 Trp-tRNA(UGG) + 2 Tyr-tRNA(UAC) + 2 Tyr-tRNA(UAU) + 2 Val-tRNA(GUA) + Val-tRNA(GUG) + 3 Val-tRNA(GUU) + Arg-tRNA(AGG) + Arg-tRNA(CGG) + 5 Gly-tRNA(GGA) => 664 H+ + 664 phosphate + 360 ADP + 304 GDP + 9 tRNA(AAA) + 3 tRNA(AAC) + 5 tRNA(AAG) + 6 tRNA(AAU) + 5 tRNA(ACA) + 7 tRNA(ACU) + 5 tRNA(AGA) + 2 tRNA(AUA) + 2 tRNA(AUC) + 2 tRNA(AUG) + tRNA(AUG1) + tRNA(AUU) + 4 tRNA(CAA) + tRNA(CAC) + 2 tRNA(CAG) + 3 tRNA(CCA) + tRNA(CCC) + 4 tRNA(CCU) + 2 tRNA(CGU) + 2 tRNA(CUA) + 2 tRNA(CUC) + 2 tRNA(CUG) + 3 tRNA(CUU) + 7 tRNA(GAA) + tRNA(GAC) + 4 tRNA(GAG) + 3 tRNA(GAU) + 5 tRNA(GCA) + 3 tRNA(GCC) + tRNA(GCU) + 2 tRNA(GGC) + 4 tRNA(GGG) + 2 tRNA(GGU) + 2 tRNA(GUA) + tRNA(GUG) + 3 tRNA(GUU) + 2 tRNA(UAC) + 2 tRNA(UAU) + 3 tRNA(UCA) + tRNA(UCC) + tRNA(UCG) + 3 tRNA(UCU) + 6 tRNA(UGG) + 5 tRNA(UUA) + 4 tRNA(UUG) + 5 tRNA(UUU) + tRNA(AGG) + tRNA(CGG) + 5 tRNA(GGA) + YIL111W_peptide  (cytoplasm)
   Genes: Ribosome

10634. biosynthesis of YIL116W Peptide (YIL116W_translation)
   1637 H2O + 865 ATP + 772 GTP + 9 Ala-tRNA(GCA) + 9 Ala-tRNA(GCC) + Ala-tRNA(GCG) + 9 Ala-tRNA(GCU) + 8 Arg-tRNA(AGA) + Arg-tRNA(CGU) + 8 Asn-tRNA(AAC) + 16 Asn-tRNA(AAU) + 9 Asp-tRNA(GAC) + 13 Asp-tRNA(GAU) + 8 Gln-tRNA(CAA) + Gln-tRNA(CAG) + 15 Glu-tRNA(GAA) + 8 Glu-tRNA(GAG) + 2 Gly-tRNA(GGC) + 5 Gly-tRNA(GGG) + 10 Gly-tRNA(GGU) + His-tRNA(CAC) + 4 His-tRNA(CAU) + 5 Ile-tRNA(AUA) + 3 Ile-tRNA(AUC) + 14 Ile-tRNA(AUU) + 8 Leu-tRNA(CUA) + Leu-tRNA(CUC) + 3 Leu-tRNA(CUG) + 2 Leu-tRNA(CUU) + 16 Leu-tRNA(UUA) + 16 Leu-tRNA(UUG) + 11 Lys-tRNA(AAA) + 17 Lys-tRNA(AAG) + Met1-tRNA(AUG1) + 8 Met2-tRNA(AUG) + 5 Phe-tRNA(UUC) + 5 Phe-tRNA(UUU) + 8 Pro-tRNA(CCA) + Pro-tRNA(CCC) + 7 Pro-tRNA(CCU) + 2 Ser-tRNA(AGC) + 2 Ser-tRNA(UCA) + 5 Ser-tRNA(UCC) + 2 Ser-tRNA(UCG) + 7 Ser-tRNA(UCU) + 6 Thr-tRNA(ACA) + 10 Thr-tRNA(ACC) + 9 Thr-tRNA(ACU) + Trp-tRNA(UGG) + 7 Tyr-tRNA(UAC) + 11 Tyr-tRNA(UAU) + 3 Val-tRNA(GUA) + 8 Val-tRNA(GUC) + Val-tRNA(GUG) + 16 Val-tRNA(GUU) + 2 Arg-tRNA(AGG) + 2 Arg-tRNA(CGC) + Arg-tRNA(CGG) + 2 Cys-tRNA(UGC) + 7 Cys-tRNA(UGU) + 6 Gly-tRNA(GGA) + Pro-tRNA(CCG) + 4 Ser-tRNA(AGU) + 2 Thr-tRNA(ACG) => 1637 H+ + 1637 phosphate + 865 ADP + 772 GDP + 11 tRNA(AAA) + 8 tRNA(AAC) + 17 tRNA(AAG) + 16 tRNA(AAU) + 6 tRNA(ACA) + 10 tRNA(ACC) + 9 tRNA(ACU) + 8 tRNA(AGA) + 2 tRNA(AGC) + 5 tRNA(AUA) + 3 tRNA(AUC) + 8 tRNA(AUG) + tRNA(AUG1) + 14 tRNA(AUU) + 8 tRNA(CAA) + tRNA(CAC) + tRNA(CAG) + 4 tRNA(CAU) + 8 tRNA(CCA) + tRNA(CCC) + 7 tRNA(CCU) + tRNA(CGU) + 8 tRNA(CUA) + tRNA(CUC) + 3 tRNA(CUG) + 2 tRNA(CUU) + 15 tRNA(GAA) + 9 tRNA(GAC) + 8 tRNA(GAG) + 13 tRNA(GAU) + 9 tRNA(GCA) + 9 tRNA(GCC) + tRNA(GCG) + 9 tRNA(GCU) + 2 tRNA(GGC) + 5 tRNA(GGG) + 10 tRNA(GGU) + 3 tRNA(GUA) + 8 tRNA(GUC) + tRNA(GUG) + 16 tRNA(GUU) + 7 tRNA(UAC) + 11 tRNA(UAU) + 2 tRNA(UCA) + 5 tRNA(UCC) + 2 tRNA(UCG) + 7 tRNA(UCU) + tRNA(UGG) + 16 tRNA(UUA) + 5 tRNA(UUC) + 16 tRNA(UUG) + 5 tRNA(UUU) + 2 tRNA(ACG) + 2 tRNA(AGG) + 4 tRNA(AGU) + tRNA(CCG) + 2 tRNA(CGC) + tRNA(CGG) + 6 tRNA(GGA) + 2 tRNA(UGC) + 7 tRNA(UGU) + YIL116W_peptide  (cytoplasm)
   Genes: Ribosome

10635. YIL116W folding (YIL116W_folding_cytoplasm)
   YIL116W_peptide => YIL116W_folding  (cytoplasm)

10636. YIL116W Misfolding (YIL116W_misfolding_cytoplasm)
   YIL116W_folding => YIL116W_misfolding  (cytoplasm)

10637. YIL116W refolding (YIL116W_refolding_cytoplasm)
   YIL116W_misfolding => YIL116W_folding  (cytoplasm)

10638. YIL116W complex formation from its foldings (YIL116W_complex_formation_cytoplasm)
   YIL116W_folding => YIL116W_complex  (cytoplasm)

10639. YIL116W complex degradation_cytoplasm (YIL116W_complex_degradation_cytoplasm)
   YIL116W_complex => YIL116W_subunit  (cytoplasm)

10640. degradation of YIL116W Peptide (YIL116W_subunit_degradation)
   500 H2O + 500 ATP + YIL116W_subunit => 500 H+ + 500 phosphate + 23 L-glutamate + 9 L-methionine + 28 L-alanine + 9 L-glutamine + 500 ADP + 22 L-aspartate + 23 L-glycine + 14 L-arginine + 24 L-asparagine + 22 L-serine + 9 L-cysteine + 5 L-histidine + 22 L-isoleucine + 17 L-proline + 27 L-threonine + L-tryptophan + 18 L-tyrosine + 46 L-leucine + 28 L-lysine + 10 L-phenylalanine + 28 L-valine  (cytoplasm)
   Genes: Proteasome

10641. YIL116W Misfolding degradation (YIL116W_degradation_misfolding_cytoplasm)
   YIL116W_misfolding => YIL116W_subunit  (cytoplasm)

10642. biosynthesis of YIL124W Peptide (YIL124W_translation)
   1218 H2O + 622 ATP + 596 GTP + 8 Ala-tRNA(GCA) + 6 Ala-tRNA(GCC) + 2 Ala-tRNA(GCG) + 13 Ala-tRNA(GCU) + 6 Arg-tRNA(AGA) + 3 Arg-tRNA(CGU) + 7 Asn-tRNA(AAC) + 9 Asn-tRNA(AAU) + 4 Asp-tRNA(GAC) + 12 Asp-tRNA(GAU) + 6 Gln-tRNA(CAA) + 3 Gln-tRNA(CAG) + 10 Glu-tRNA(GAA) + 4 Glu-tRNA(GAG) + 3 Gly-tRNA(GGC) + Gly-tRNA(GGG) + 11 Gly-tRNA(GGU) + His-tRNA(CAC) + 2 His-tRNA(CAU) + 2 Ile-tRNA(AUA) + 7 Ile-tRNA(AUC) + 9 Ile-tRNA(AUU) + 3 Leu-tRNA(CUA) + Leu-tRNA(CUG) + 2 Leu-tRNA(CUU) + 6 Leu-tRNA(UUA) + 13 Leu-tRNA(UUG) + 15 Lys-tRNA(AAA) + 12 Lys-tRNA(AAG) + Met1-tRNA(AUG1) + 7 Met2-tRNA(AUG) + 7 Phe-tRNA(UUC) + 10 Phe-tRNA(UUU) + 4 Pro-tRNA(CCA) + 4 Pro-tRNA(CCC) + 7 Pro-tRNA(CCU) + 2 Ser-tRNA(AGC) + 5 Ser-tRNA(UCA) + 4 Ser-tRNA(UCC) + 3 Ser-tRNA(UCG) + 2 Ser-tRNA(UCU) + 4 Thr-tRNA(ACA) + 3 Thr-tRNA(ACC) + 4 Thr-tRNA(ACU) + Trp-tRNA(UGG) + 4 Tyr-tRNA(UAC) + 7 Tyr-tRNA(UAU) + 4 Val-tRNA(GUA) + 3 Val-tRNA(GUC) + 5 Val-tRNA(GUG) + 8 Val-tRNA(GUU) + 2 Arg-tRNA(AGG) + 2 Cys-tRNA(UGC) + 2 Cys-tRNA(UGU) + 5 Gly-tRNA(GGA) + 3 Ser-tRNA(AGU) + 2 Thr-tRNA(ACG) + Arg-tRNA(CGA) => 1218 H+ + 1218 phosphate + 622 ADP + 596 GDP + 15 tRNA(AAA) + 7 tRNA(AAC) + 12 tRNA(AAG) + 9 tRNA(AAU) + 4 tRNA(ACA) + 3 tRNA(ACC) + 4 tRNA(ACU) + 6 tRNA(AGA) + 2 tRNA(AGC) + 2 tRNA(AUA) + 7 tRNA(AUC) + 7 tRNA(AUG) + tRNA(AUG1) + 9 tRNA(AUU) + 6 tRNA(CAA) + tRNA(CAC) + 3 tRNA(CAG) + 2 tRNA(CAU) + 4 tRNA(CCA) + 4 tRNA(CCC) + 7 tRNA(CCU) + 3 tRNA(CGU) + 3 tRNA(CUA) + tRNA(CUG) + 2 tRNA(CUU) + 10 tRNA(GAA) + 4 tRNA(GAC) + 4 tRNA(GAG) + 12 tRNA(GAU) + 8 tRNA(GCA) + 6 tRNA(GCC) + 2 tRNA(GCG) + 13 tRNA(GCU) + 3 tRNA(GGC) + tRNA(GGG) + 11 tRNA(GGU) + 4 tRNA(GUA) + 3 tRNA(GUC) + 5 tRNA(GUG) + 8 tRNA(GUU) + 4 tRNA(UAC) + 7 tRNA(UAU) + 5 tRNA(UCA) + 4 tRNA(UCC) + 3 tRNA(UCG) + 2 tRNA(UCU) + tRNA(UGG) + 6 tRNA(UUA) + 7 tRNA(UUC) + 13 tRNA(UUG) + 10 tRNA(UUU) + 2 tRNA(ACG) + 2 tRNA(AGG) + 3 tRNA(AGU) + 5 tRNA(GGA) + 2 tRNA(UGC) + 2 tRNA(UGU) + tRNA(CGA) + YIL124W_peptide  (cytoplasm)
   Genes: Ribosome

10643. biosynthesis of YIL125W Peptide (YIL125W_translation)
   4552 H2O + 2522 ATP + 2030 GTP + 17 Ala-tRNA(GCA) + 21 Ala-tRNA(GCC) + 2 Ala-tRNA(GCG) + 23 Ala-tRNA(GCU) + 29 Arg-tRNA(AGA) + 9 Arg-tRNA(CGU) + 16 Asn-tRNA(AAC) + 25 Asn-tRNA(AAU) + 12 Asp-tRNA(GAC) + 41 Asp-tRNA(GAU) + 30 Gln-tRNA(CAA) + 16 Gln-tRNA(CAG) + 58 Glu-tRNA(GAA) + 13 Glu-tRNA(GAG) + 6 Gly-tRNA(GGC) + 7 Gly-tRNA(GGG) + 47 Gly-tRNA(GGU) + 9 His-tRNA(CAC) + 25 His-tRNA(CAU) + 4 Ile-tRNA(AUA) + 9 Ile-tRNA(AUC) + 33 Ile-tRNA(AUU) + 20 Leu-tRNA(CUA) + Leu-tRNA(CUC) + 8 Leu-tRNA(CUG) + 4 Leu-tRNA(CUU) + 35 Leu-tRNA(UUA) + 30 Leu-tRNA(UUG) + 40 Lys-tRNA(AAA) + 30 Lys-tRNA(AAG) + Met1-tRNA(AUG1) + 11 Met2-tRNA(AUG) + 27 Phe-tRNA(UUC) + 23 Phe-tRNA(UUU) + 35 Pro-tRNA(CCA) + 4 Pro-tRNA(CCC) + 10 Pro-tRNA(CCU) + 4 Ser-tRNA(AGC) + 10 Ser-tRNA(UCA) + 12 Ser-tRNA(UCC) + 11 Ser-tRNA(UCG) + 32 Ser-tRNA(UCU) + 21 Thr-tRNA(ACA) + 14 Thr-tRNA(ACC) + 21 Thr-tRNA(ACU) + 17 Trp-tRNA(UGG) + 17 Tyr-tRNA(UAC) + 17 Tyr-tRNA(UAU) + 7 Val-tRNA(GUA) + 14 Val-tRNA(GUC) + 11 Val-tRNA(GUG) + 28 Val-tRNA(GUU) + 7 Arg-tRNA(AGG) + 3 Arg-tRNA(CGC) + Arg-tRNA(CGG) + 2 Cys-tRNA(UGC) + 5 Cys-tRNA(UGU) + 10 Gly-tRNA(GGA) + 2 Pro-tRNA(CCG) + 11 Ser-tRNA(AGU) + 6 Thr-tRNA(ACG) => 4552 H+ + 4552 phosphate + 2522 ADP + 2030 GDP + 40 tRNA(AAA) + 16 tRNA(AAC) + 30 tRNA(AAG) + 25 tRNA(AAU) + 21 tRNA(ACA) + 14 tRNA(ACC) + 21 tRNA(ACU) + 29 tRNA(AGA) + 4 tRNA(AGC) + 4 tRNA(AUA) + 9 tRNA(AUC) + 11 tRNA(AUG) + tRNA(AUG1) + 33 tRNA(AUU) + 30 tRNA(CAA) + 9 tRNA(CAC) + 16 tRNA(CAG) + 25 tRNA(CAU) + 35 tRNA(CCA) + 4 tRNA(CCC) + 10 tRNA(CCU) + 9 tRNA(CGU) + 20 tRNA(CUA) + tRNA(CUC) + 8 tRNA(CUG) + 4 tRNA(CUU) + 58 tRNA(GAA) + 12 tRNA(GAC) + 13 tRNA(GAG) + 41 tRNA(GAU) + 17 tRNA(GCA) + 21 tRNA(GCC) + 2 tRNA(GCG) + 23 tRNA(GCU) + 6 tRNA(GGC) + 7 tRNA(GGG) + 47 tRNA(GGU) + 7 tRNA(GUA) + 14 tRNA(GUC) + 11 tRNA(GUG) + 28 tRNA(GUU) + 17 tRNA(UAC) + 17 tRNA(UAU) + 10 tRNA(UCA) + 12 tRNA(UCC) + 11 tRNA(UCG) + 32 tRNA(UCU) + 17 tRNA(UGG) + 35 tRNA(UUA) + 27 tRNA(UUC) + 30 tRNA(UUG) + 23 tRNA(UUU) + 6 tRNA(ACG) + 7 tRNA(AGG) + 11 tRNA(AGU) + 2 tRNA(CCG) + 3 tRNA(CGC) + tRNA(CGG) + 10 tRNA(GGA) + 2 tRNA(UGC) + 5 tRNA(UGU) + YIL125W_peptide  (cytoplasm)
   Genes: Ribosome